A KEGG organism pathway
Organism: Zymomonas mobilis subsp. mobilis NCIMB 11163 (Prokaryotes > Bacteria > Alphaproteobacteria > Zymomonas) (part 1 of 5)
Genes are placed on KEGG's reference pathway by orthology. The organism may not use every step.

Reaction sequence 1:
1) Acetyl-[acyl-carrier protein] + Malonyl-[acyl-carrier protein] <=> Acetoacetyl-[acp]. Acetyl-[acyl-carrier protein] + Malonyl-[acyl-carrier protein] <=> Acetoacetyl-[acp] + CO2 + Acyl-carrier protein (R04355, EC 2.3.1.179). Catalysed by 3-oxoacyl-[acyl-carrier-protein] synthase II: Za10_0063.
2) Acetoacetyl-[acp] <=> (3R)-3-Hydroxybutanoyl-[acyl-carrier protein]. (3R)-3-Hydroxybutanoyl-[acyl-carrier protein] + NADP+ <=> Acetoacetyl-[acp] + NADPH + H+ (R04533, EC 1.1.1.100). Catalysed by 3-oxoacyl-[acyl-carrier protein] reductase: Za10_0111, Za10_1883.
3) (3R)-3-Hydroxybutanoyl-[acyl-carrier protein] <=> But-2-enoyl-[acyl-carrier protein]. (3R)-3-Hydroxybutanoyl-[acyl-carrier protein] <=> But-2-enoyl-[acyl-carrier protein] + H2O (R04428, EC 4.2.1.59). Catalysed by 3-hydroxyacyl-[acyl-carrier-protein] dehydratase: Za10_0180.
4) But-2-enoyl-[acyl-carrier protein] <=> Butyryl-[acp]. Butyryl-[acp] + NAD+ <=> But-2-enoyl-[acyl-carrier protein] + NADH + H+ (R04429, EC 1.3.1.9). Catalysed by enoyl-[acyl-carrier protein] reductase I: Za10_1527; enoyl-[acyl-carrier protein] reductase II: Za10_1565. Alternatively: Butyryl-[acp] + NADP+ <=> But-2-enoyl-[acyl-carrier protein] + NADPH + H+ (R04430, EC 1.3.1.10). Catalysed by enoyl-[acyl-carrier protein] reductase I: Za10_1527.
5) Butyryl-[acp] + Malonyl-[acyl-carrier protein] <=> 3-Oxohexanoyl-[acp]. Butyryl-[acp] + Malonyl-[acyl-carrier protein] <=> 3-Oxohexanoyl-[acp] + CO2 + Acyl-carrier protein (R04952, EC 2.3.1.179). Catalysed by 3-oxoacyl-[acyl-carrier-protein] synthase II: Za10_0063.
6) 3-Oxohexanoyl-[acp] <=> (3R)-3-Hydroxyhexanoyl-[acyl-carrier protein]. (3R)-3-Hydroxyhexanoyl-[acyl-carrier protein] + NADP+ <=> 3-Oxohexanoyl-[acp] + NADPH + H+ (R04953, EC 1.1.1.100). Catalysed by 3-oxoacyl-[acyl-carrier protein] reductase: Za10_0111, Za10_1883.
7) (3R)-3-Hydroxyhexanoyl-[acyl-carrier protein] <=> trans-Hex-2-enoyl-[acp]. (3R)-3-Hydroxyhexanoyl-[acyl-carrier protein] <=> trans-Hex-2-enoyl-[acp] + H2O (R04954, EC 4.2.1.59). Catalysed by 3-hydroxyacyl-[acyl-carrier-protein] dehydratase: Za10_0180.
8) trans-Hex-2-enoyl-[acp] <=> Hexanoyl-[acp]. Hexanoyl-[acp] + NAD+ <=> trans-Hex-2-enoyl-[acp] + NADH + H+ (R04955, EC 1.3.1.9). Catalysed by enoyl-[acyl-carrier protein] reductase I: Za10_1527; enoyl-[acyl-carrier protein] reductase II: Za10_1565. Alternatively: Hexanoyl-[acp] + NADP+ <=> trans-Hex-2-enoyl-[acp] + NADPH + H+ (R04956, EC 1.3.1.10). Catalysed by enoyl-[acyl-carrier protein] reductase I: Za10_1527.
9) Hexanoyl-[acp] + Malonyl-[acyl-carrier protein] <=> 3-Oxooctanoyl-[acp]. Hexanoyl-[acp] + Malonyl-[acyl-carrier protein] <=> 3-Oxooctanoyl-[acp] + CO2 + Acyl-carrier protein (R04957, EC 2.3.1.179). Catalysed by 3-oxoacyl-[acyl-carrier-protein] synthase II: Za10_0063.
10) 3-Oxooctanoyl-[acp] <=> (3R)-3-Hydroxyoctanoyl-[acyl-carrier protein]. (3R)-3-Hydroxyoctanoyl-[acyl-carrier protein] + NADP+ <=> 3-Oxooctanoyl-[acp] + NADPH + H+ (R04536, EC 1.1.1.100). Catalysed by 3-oxoacyl-[acyl-carrier protein] reductase: Za10_0111, Za10_1883.
11) (3R)-3-Hydroxyoctanoyl-[acyl-carrier protein] <=> trans-Oct-2-enoyl-[acp]. (3R)-3-Hydroxyoctanoyl-[acyl-carrier protein] <=> trans-Oct-2-enoyl-[acp] + H2O (R04537, EC 4.2.1.59). Catalysed by 3-hydroxyacyl-[acyl-carrier-protein] dehydratase: Za10_0180.
12) trans-Oct-2-enoyl-[acp] <=> Octanoyl-[acp]. Octanoyl-[acp] + NAD+ <=> trans-Oct-2-enoyl-[acp] + NADH + H+ (R04958, EC 1.3.1.9). Catalysed by enoyl-[acyl-carrier protein] reductase I: Za10_1527; enoyl-[acyl-carrier protein] reductase II: Za10_1565. Alternatively: Octanoyl-[acp] + NADP+ <=> trans-Oct-2-enoyl-[acp] + NADPH + H+ (R04959, EC 1.3.1.10). Catalysed by enoyl-[acyl-carrier protein] reductase I: Za10_1527.
13) Octanoyl-[acp] + Malonyl-[acyl-carrier protein] <=> 3-Oxodecanoyl-[acp]. Octanoyl-[acp] + Malonyl-[acyl-carrier protein] <=> 3-Oxodecanoyl-[acp] + CO2 + Acyl-carrier protein (R04960, EC 2.3.1.179). Catalysed by 3-oxoacyl-[acyl-carrier-protein] synthase II: Za10_0063.
14) 3-Oxodecanoyl-[acp] <=> (3R)-3-Hydroxydecanoyl-[acyl-carrier protein]. (3R)-3-Hydroxydecanoyl-[acyl-carrier protein] + NADP+ <=> 3-Oxodecanoyl-[acp] + NADPH (R04534, EC 1.1.1.100). Catalysed by 3-oxoacyl-[acyl-carrier protein] reductase: Za10_0111, Za10_1883.
15) (3R)-3-Hydroxydecanoyl-[acyl-carrier protein] <=> trans-Dec-2-enoyl-[acp]. (3R)-3-Hydroxydecanoyl-[acyl-carrier protein] <=> trans-Dec-2-enoyl-[acp] + H2O (R04535, EC 4.2.1.59). Catalysed by 3-hydroxyacyl-[acyl-carrier-protein] dehydratase: Za10_0180.
16) trans-Dec-2-enoyl-[acp] <=> Decanoyl-[acp]. Decanoyl-[acp] + NAD+ <=> trans-Dec-2-enoyl-[acp] + NADH + H+ (R04961, EC 1.3.1.9). Catalysed by enoyl-[acyl-carrier protein] reductase I: Za10_1527; enoyl-[acyl-carrier protein] reductase II: Za10_1565. Alternatively: Decanoyl-[acp] + NADP+ <=> trans-Dec-2-enoyl-[acp] + NADPH + H+ (R04962, EC 1.3.1.10). Catalysed by enoyl-[acyl-carrier protein] reductase I: Za10_1527.
17) Decanoyl-[acp] + Malonyl-[acyl-carrier protein] <=> 3-Oxododecanoyl-[acp]. Decanoyl-[acp] + Malonyl-[acyl-carrier protein] <=> 3-Oxododecanoyl-[acp] + CO2 + Acyl-carrier protein (R04963, EC 2.3.1.179). Catalysed by 3-oxoacyl-[acyl-carrier-protein] synthase II: Za10_0063.
18) 3-Oxododecanoyl-[acp] <=> (3R)-3-Hydroxydodecanoyl-[acyl-carrier protein]. (3R)-3-Hydroxydodecanoyl-[acyl-carrier protein] + NADP+ <=> 3-Oxododecanoyl-[acp] + NADPH + H+ (R04964, EC 1.1.1.100). Catalysed by 3-oxoacyl-[acyl-carrier protein] reductase: Za10_0111, Za10_1883.
19) (3R)-3-Hydroxydodecanoyl-[acyl-carrier protein] <=> trans-Dodec-2-enoyl-[acp]. (3R)-3-Hydroxydodecanoyl-[acyl-carrier protein] <=> trans-Dodec-2-enoyl-[acp] + H2O (R04965, EC 4.2.1.59). Catalysed by 3-hydroxyacyl-[acyl-carrier-protein] dehydratase: Za10_0180.
20) trans-Dodec-2-enoyl-[acp] <=> Dodecanoyl-[acyl-carrier protein]. Dodecanoyl-[acyl-carrier protein] + NAD+ <=> trans-Dodec-2-enoyl-[acp] + NADH + H+ (R04724, EC 1.3.1.9). Catalysed by enoyl-[acyl-carrier protein] reductase I: Za10_1527; enoyl-[acyl-carrier protein] reductase II: Za10_1565. Alternatively: Dodecanoyl-[acyl-carrier protein] + NADP+ <=> trans-Dodec-2-enoyl-[acp] + NADPH + H+ (R04725, EC 1.3.1.10). Catalysed by enoyl-[acyl-carrier protein] reductase I: Za10_1527.
21) Dodecanoyl-[acyl-carrier protein] + Malonyl-[acyl-carrier protein] <=> 3-Oxotetradecanoyl-[acp]. Dodecanoyl-[acyl-carrier protein] + Malonyl-[acyl-carrier protein] <=> 3-Oxotetradecanoyl-[acp] + CO2 + Acyl-carrier protein (R04726, EC 2.3.1.179). Catalysed by 3-oxoacyl-[acyl-carrier-protein] synthase II: Za10_0063.
22) 3-Oxotetradecanoyl-[acp] <=> (3R)-3-Hydroxytetradecanoyl-[acyl-carrier protein]. (3R)-3-Hydroxytetradecanoyl-[acyl-carrier protein] + NADP+ <=> 3-Oxotetradecanoyl-[acp] + NADPH + H+ (R04566, EC 1.1.1.100). Catalysed by 3-oxoacyl-[acyl-carrier protein] reductase: Za10_0111, Za10_1883.
23) (3R)-3-Hydroxytetradecanoyl-[acyl-carrier protein] <=> trans-Tetradec-2-enoyl-[acp]. (3R)-3-Hydroxytetradecanoyl-[acyl-carrier protein] <=> trans-Tetradec-2-enoyl-[acp] + H2O (R04568, EC 4.2.1.59). Catalysed by 3-hydroxyacyl-[acyl-carrier-protein] dehydratase: Za10_0180.
24) trans-Tetradec-2-enoyl-[acp] <=> Tetradecanoyl-[acp]. Tetradecanoyl-[acp] + NAD+ <=> trans-Tetradec-2-enoyl-[acp] + NADH + H+ (R04966, EC 1.3.1.9). Catalysed by enoyl-[acyl-carrier protein] reductase I: Za10_1527; enoyl-[acyl-carrier protein] reductase II: Za10_1565. Alternatively: Tetradecanoyl-[acp] + NADP+ <=> trans-Tetradec-2-enoyl-[acp] + NADPH + H+ (R04967, EC 1.3.1.10). Catalysed by enoyl-[acyl-carrier protein] reductase I: Za10_1527.
25) Tetradecanoyl-[acp] + Malonyl-[acyl-carrier protein] <=> 3-Oxohexadecanoyl-[acp]. Tetradecanoyl-[acp] + Malonyl-[acyl-carrier protein] <=> 3-Oxohexadecanoyl-[acp] + CO2 + Acyl-carrier protein (R04968, EC 2.3.1.179). Catalysed by 3-oxoacyl-[acyl-carrier-protein] synthase II: Za10_0063.
26) 3-Oxohexadecanoyl-[acp] <=> (3R)-3-Hydroxypalmitoyl-[acyl-carrier protein]. (3R)-3-Hydroxypalmitoyl-[acyl-carrier protein] + NADP+ <=> 3-Oxohexadecanoyl-[acp] + NADPH + H+ (R04543, EC 1.1.1.100). Catalysed by 3-oxoacyl-[acyl-carrier protein] reductase: Za10_0111, Za10_1883.
27) (3R)-3-Hydroxypalmitoyl-[acyl-carrier protein] <=> trans-Hexadec-2-enoyl-[acp]. (3R)-3-Hydroxypalmitoyl-[acyl-carrier protein] <=> trans-Hexadec-2-enoyl-[acp] + H2O (R04544, EC 4.2.1.59). Catalysed by 3-hydroxyacyl-[acyl-carrier-protein] dehydratase: Za10_0180.
28) trans-Hexadec-2-enoyl-[acp] <=> Hexadecanoyl-[acp]. Hexadecanoyl-[acp] + NAD+ <=> trans-Hexadec-2-enoyl-[acp] + NADH + H+ (R04969, EC 1.3.1.9). Catalysed by enoyl-[acyl-carrier protein] reductase I: Za10_1527; enoyl-[acyl-carrier protein] reductase II: Za10_1565. Alternatively: Hexadecanoyl-[acp] + NADP+ <=> trans-Hexadec-2-enoyl-[acp] + NADPH + H+ (R04970, EC 1.3.1.10). Catalysed by enoyl-[acyl-carrier protein] reductase I: Za10_1527.

Reaction sequence 2:
1) Pyruvate <=> (S)-2-Acetolactate. (S)-2-Acetolactate + CO2 <=> 2 Pyruvate (R00226, EC 2.2.1.6). Catalysed by acetolactate synthase I/II/III large subunit: Za10_0187, Za10_0580; acetolactate synthase I/III small subunit: Za10_0186.
2) (S)-2-Acetolactate <=> 3-Hydroxy-3-methyl-2-oxobutanoic acid (R05071, EC 1.1.1.86). Catalysed by ketol-acid reductoisomerase: Za10_0185.
3) 3-Hydroxy-3-methyl-2-oxobutanoic acid => (R)-2,3-Dihydroxy-3-methylbutanoate. (R)-2,3-Dihydroxy-3-methylbutanoate + NADP+ <=> 3-Hydroxy-3-methyl-2-oxobutanoic acid + NADPH + H+ (R04440, EC 1.1.1.86). Catalysed by ketol-acid reductoisomerase: Za10_0185.
* Alternative to steps 2-3: (S)-2-Acetolactate => (R)-2,3-Dihydroxy-3-methylbutanoate. (R)-2,3-Dihydroxy-3-methylbutanoate + NADP+ <=> (S)-2-Acetolactate + NADPH + H+ (R04439, EC 1.1.1.86). Catalysed by ketol-acid reductoisomerase: Za10_0185.
4) (R)-2,3-Dihydroxy-3-methylbutanoate <=> 3-Methyl-2-oxobutanoic acid. (R)-2,3-Dihydroxy-3-methylbutanoate <=> 3-Methyl-2-oxobutanoic acid + H2O (R04441, EC 4.2.1.9). Catalysed by dihydroxy-acid dehydratase: Za10_1440.
5) 3-Methyl-2-oxobutanoic acid <=> L-Valine. L-Valine + 2-Oxoglutarate <=> 3-Methyl-2-oxobutanoic acid + L-Glutamate (R01214, EC 2.6.1.42). Catalysed by branched-chain amino acid aminotransferase: Za10_0386, Za10_1084.
6) New starting compound: 2-Oxobutanoate <=> (S)-2-Aceto-2-hydroxybutanoate. Pyruvate + 2-Oxobutanoate <=> (S)-2-Aceto-2-hydroxybutanoate + CO2 (R08648, EC 2.2.1.6). Catalysed by acetolactate synthase I/II/III large subunit: Za10_0187, Za10_0580; acetolactate synthase I/III small subunit: Za10_0186.
7) (S)-2-Aceto-2-hydroxybutanoate <=> (R)-3-Hydroxy-3-methyl-2-oxopentanoate (R05069, EC 1.1.1.86). Catalysed by ketol-acid reductoisomerase: Za10_0185.
8) (R)-3-Hydroxy-3-methyl-2-oxopentanoate => (R)-2,3-Dihydroxy-3-methylpentanoate. (R)-2,3-Dihydroxy-3-methylpentanoate + NADP+ <=> (R)-3-Hydroxy-3-methyl-2-oxopentanoate + NADPH + H+ (R05068, EC 1.1.1.86). Catalysed by ketol-acid reductoisomerase: Za10_0185.
9) (R)-2,3-Dihydroxy-3-methylpentanoate <=> (S)-3-Methyl-2-oxopentanoic acid. (R)-2,3-Dihydroxy-3-methylpentanoate <=> (S)-3-Methyl-2-oxopentanoic acid + H2O (R05070, EC 4.2.1.9). Catalysed by dihydroxy-acid dehydratase: Za10_1440.
10) (S)-3-Methyl-2-oxopentanoic acid <=> L-Isoleucine. L-Isoleucine + 2-Oxoglutarate <=> (S)-3-Methyl-2-oxopentanoic acid + L-Glutamate (R02199, EC 2.6.1.42). Catalysed by branched-chain amino acid aminotransferase: Za10_0386, Za10_1084.

Reaction sequence 3:
1) 5-Phospho-alpha-D-ribose 1-diphosphate + L-Glutamine <=> 5-Phosphoribosylamine. 5-Phosphoribosylamine + Diphosphate + L-Glutamate <=> L-Glutamine + 5-Phospho-alpha-D-ribose 1-diphosphate + H2O (R01072, EC 2.4.2.14). Catalysed by amidophosphoribosyltransferase: Za10_1650.
2) 5-Phosphoribosylamine <=> 5'-Phosphoribosylglycinamide. ATP + 5-Phosphoribosylamine + Glycine <=> ADP + Orthophosphate + 5'-Phosphoribosylglycinamide (R04144, EC 6.3.4.13). Catalysed by phosphoribosylamine---glycine ligase: Za10_0927.
3) 5'-Phosphoribosylglycinamide <=> 5'-Phosphoribosyl-N-formylglycinamide. 10-Formyltetrahydrofolate + 5'-Phosphoribosylglycinamide <=> Tetrahydrofolate + 5'-Phosphoribosyl-N-formylglycinamide (R04325, EC 2.1.2.2). Catalysed by phosphoribosylglycinamide formyltransferase 1: Za10_0564.
4) 5'-Phosphoribosyl-N-formylglycinamide <=> 2-(Formamido)-N1-(5'-phosphoribosyl)acetamidine. ATP + 5'-Phosphoribosyl-N-formylglycinamide + L-Glutamine + H2O <=> ADP + Orthophosphate + 2-(Formamido)-N1-(5'-phosphoribosyl)acetamidine + L-Glutamate (R04463, EC 6.3.5.3). Catalysed by phosphoribosylformylglycinamidine synthase subunit PurS: Za10_1673; phosphoribosylformylglycinamidine synthase subunit PurQ / glutaminase: Za10_1672; phosphoribosylformylglycinamidine synthase subunit PurL: Za10_0468.
5) 2-(Formamido)-N1-(5'-phosphoribosyl)acetamidine <=> Aminoimidazole ribotide. ATP + 2-(Formamido)-N1-(5'-phosphoribosyl)acetamidine <=> ADP + Orthophosphate + Aminoimidazole ribotide (R04208, EC 6.3.3.1). Catalysed by phosphoribosylformylglycinamidine cyclo-ligase: Za10_0563.
6) Aminoimidazole ribotide <=> 5-Carboxyamino-1-(5-phospho-D-ribosyl)imidazole. ATP + Aminoimidazole ribotide + HCO3- <=> ADP + Orthophosphate + 5-Carboxyamino-1-(5-phospho-D-ribosyl)imidazole (R07404, EC 6.3.4.18). Catalysed by 5-(carboxyamino)imidazole ribonucleotide synthase: Za10_1767.
7) 5-Carboxyamino-1-(5-phospho-D-ribosyl)imidazole <=> 1-(5-Phospho-D-ribosyl)-5-amino-4-imidazolecarboxylate (R07405, EC 5.4.99.18). Catalysed by 5-(carboxyamino)imidazole ribonucleotide mutase: Za10_1768.
8) 1-(5-Phospho-D-ribosyl)-5-amino-4-imidazolecarboxylate <=> 1-(5'-Phosphoribosyl)-5-amino-4-(N-succinocarboxamide)-imidazole. ATP + 1-(5-Phospho-D-ribosyl)-5-amino-4-imidazolecarboxylate + L-Aspartate <=> ADP + Orthophosphate + 1-(5'-Phosphoribosyl)-5-amino-4-(N-succinocarboxamide)-imidazole (R04591, EC 6.3.2.6). Catalysed by phosphoribosylaminoimidazole-succinocarboxamide synthase: Za10_0260.
9) 1-(5'-Phosphoribosyl)-5-amino-4-(N-succinocarboxamide)-imidazole <=> 1-(5'-Phosphoribosyl)-5-amino-4-imidazolecarboxamide. 1-(5'-Phosphoribosyl)-5-amino-4-(N-succinocarboxamide)-imidazole <=> Fumarate + 1-(5'-Phosphoribosyl)-5-amino-4-imidazolecarboxamide (R04559, EC 4.3.2.2). Catalysed by adenylosuccinate lyase: Za10_0604.
10) 1-(5'-Phosphoribosyl)-5-amino-4-imidazolecarboxamide <=> 1-(5'-Phosphoribosyl)-5-formamido-4-imidazolecarboxamide. 10-Formyltetrahydrofolate + 1-(5'-Phosphoribosyl)-5-amino-4-imidazolecarboxamide <=> Tetrahydrofolate + 1-(5'-Phosphoribosyl)-5-formamido-4-imidazolecarboxamide (R04560, EC 2.1.2.3). Catalysed by phosphoribosylaminoimidazolecarboxamide formyltransferase / IMP cyclohydrolase: Za10_1148.
11) 1-(5'-Phosphoribosyl)-5-formamido-4-imidazolecarboxamide <=> IMP. IMP + H2O <=> 1-(5'-Phosphoribosyl)-5-formamido-4-imidazolecarboxamide (R01127, EC 3.5.4.10). Catalysed by phosphoribosylaminoimidazolecarboxamide formyltransferase / IMP cyclohydrolase: Za10_1148.

Reaction sequence 4:
1) 5-Phospho-alpha-D-ribose 1-diphosphate <=> 1-(5-Phospho-D-ribosyl)-ATP. 1-(5-Phospho-D-ribosyl)-ATP + Diphosphate <=> ATP + 5-Phospho-alpha-D-ribose 1-diphosphate (R01071, EC 2.4.2.17). Catalysed by ATP phosphoribosyltransferase: Za10_1656; ATP phosphoribosyltransferase regulatory subunit: Za10_1533.
2) 1-(5-Phospho-D-ribosyl)-ATP <=> Phosphoribosyl-AMP. 1-(5-Phospho-D-ribosyl)-ATP + H2O <=> Phosphoribosyl-AMP + Diphosphate (R04035, EC 3.6.1.31). Catalysed by phosphoribosyl-ATP pyrophosphohydrolase: Za10_1702.
3) Phosphoribosyl-AMP <=> 5-(5-Phospho-D-ribosylaminoformimino)-1-(5-phosphoribosyl)-imidazole-4-carboxamide. Phosphoribosyl-AMP + H2O <=> 5-(5-Phospho-D-ribosylaminoformimino)-1-(5-phosphoribosyl)-imidazole-4-carboxamide (R04037, EC 3.5.4.19). Catalysed by phosphoribosyl-AMP cyclohydrolase: Za10_0151.
4) 5-(5-Phospho-D-ribosylaminoformimino)-1-(5-phosphoribosyl)-imidazole-4-carboxamide <=> N-(5'-Phospho-D-1'-ribulosylformimino)-5-amino-1-(5''-phospho-D-ribosyl)-4-imidazolecarboxamide (R04640, EC 5.3.1.16). Catalysed by phosphoribosylformimino-5-aminoimidazole carboxamide ribotide isomerase: Za10_1700.
5) N-(5'-Phospho-D-1'-ribulosylformimino)-5-amino-1-(5''-phospho-D-ribosyl)-4-imidazolecarboxamide <=> D-erythro-1-(Imidazol-4-yl)glycerol 3-phosphate. N-(5'-Phospho-D-1'-ribulosylformimino)-5-amino-1-(5''-phospho-D-ribosyl)-4-imidazolecarboxamide + L-Glutamine <=> D-erythro-1-(Imidazol-4-yl)glycerol 3-phosphate + 1-(5'-Phosphoribosyl)-5-amino-4-imidazolecarboxamide + L-Glutamate (R04558, EC 4.3.2.10). Catalysed by imidazole glycerol-phosphate synthase subunit HisF: Za10_1701; imidazole glycerol-phosphate synthase subunit HisH: Za10_1699.
6) D-erythro-1-(Imidazol-4-yl)glycerol 3-phosphate <=> 3-(Imidazol-4-yl)-2-oxopropyl phosphate. D-erythro-1-(Imidazol-4-yl)glycerol 3-phosphate <=> 3-(Imidazol-4-yl)-2-oxopropyl phosphate + H2O (R03457, EC 4.2.1.19). Catalysed by imidazoleglycerol-phosphate dehydratase: Za10_1698.
7) 3-(Imidazol-4-yl)-2-oxopropyl phosphate <=> L-Histidinol phosphate. L-Histidinol phosphate + 2-Oxoglutarate <=> 3-(Imidazol-4-yl)-2-oxopropyl phosphate + L-Glutamate (R03243, EC 2.6.1.9). Catalysed by histidinol-phosphate aminotransferase: Za10_0693, Za10_0825, Za10_1175.
8) L-Histidinol phosphate <=> L-Histidinol. L-Histidinol phosphate + H2O <=> L-Histidinol + Orthophosphate (R03013, EC 3.1.3.15). Catalysed by histidinol-phosphatase: Za10_1684.
9) L-Histidinol <=> L-Histidinal. L-Histidinol + NAD+ <=> L-Histidinal + NADH + H+ (R03012, EC 1.1.1.23). Catalysed by histidinol dehydrogenase: Za10_1655.
10) L-Histidinal <=> L-Histidine. L-Histidinal + H2O + NAD+ <=> L-Histidine + NADH + H+ (R01163, EC 1.1.1.23). Catalysed by histidinol dehydrogenase: Za10_1655.

Reaction sequence 5:
1) L-Aspartate <=> 4-Phospho-L-aspartate. ATP + L-Aspartate <=> ADP + 4-Phospho-L-aspartate (R00480, EC 2.7.2.4). Catalysed by aspartate kinase: Za10_1564.
2) 4-Phospho-L-aspartate <=> L-Aspartate 4-semialdehyde. L-Aspartate 4-semialdehyde + Orthophosphate + NADP+ <=> 4-Phospho-L-aspartate + NADPH + H+ (R02291, EC 1.2.1.11). Catalysed by aspartate-semialdehyde dehydrogenase: Za10_1780.
3) L-Aspartate 4-semialdehyde <=> (2S,4S)-4-Hydroxy-2,3,4,5-tetrahydrodipicolinate. L-Aspartate 4-semialdehyde + Pyruvate <=> (2S,4S)-4-Hydroxy-2,3,4,5-tetrahydrodipicolinate + H2O (R10147, EC 4.3.3.7). Catalysed by 4-hydroxy-tetrahydrodipicolinate synthase: Za10_0553, Za10_1385.
4) (2S,4S)-4-Hydroxy-2,3,4,5-tetrahydrodipicolinate <=> 2,3,4,5-Tetrahydrodipicolinate. 2,3,4,5-Tetrahydrodipicolinate + NAD+ + H2O <=> (2S,4S)-4-Hydroxy-2,3,4,5-tetrahydrodipicolinate + NADH + H+ (R04198, EC 1.17.1.8). Catalysed by 4-hydroxy-tetrahydrodipicolinate reductase: Za10_0565. Alternatively: 2,3,4,5-Tetrahydrodipicolinate + NADP+ + H2O <=> (2S,4S)-4-Hydroxy-2,3,4,5-tetrahydrodipicolinate + NADPH + H+ (R04199, EC 1.17.1.8). Catalysed by 4-hydroxy-tetrahydrodipicolinate reductase: Za10_0565.
5) 2,3,4,5-Tetrahydrodipicolinate <=> N-Succinyl-2-L-amino-6-oxoheptanedioate. Succinyl-CoA + 2,3,4,5-Tetrahydrodipicolinate + H2O <=> CoA + N-Succinyl-2-L-amino-6-oxoheptanedioate (R04365, EC 2.3.1.117). Catalysed by 2,3,4,5-tetrahydropyridine-2,6-dicarboxylate N-succinyltransferase: Za10_0816.
6) N-Succinyl-2-L-amino-6-oxoheptanedioate <=> N-Succinyl-LL-2,6-diaminoheptanedioate. N-Succinyl-LL-2,6-diaminoheptanedioate + 2-Oxoglutarate <=> N-Succinyl-2-L-amino-6-oxoheptanedioate + L-Glutamate (R04475, EC 2.6.1.17). Catalysed by acetylornithine/N-succinyldiaminopimelate aminotransferase: Za10_0837.
7) N-Succinyl-LL-2,6-diaminoheptanedioate <=> LL-2,6-Diaminoheptanedioate. N-Succinyl-LL-2,6-diaminoheptanedioate + H2O <=> Succinate + LL-2,6-Diaminoheptanedioate (R02734, EC 3.5.1.18). Catalysed by succinyl-diaminopimelate desuccinylase: Za10_1584.
8) LL-2,6-Diaminoheptanedioate <=> meso-2,6-Diaminoheptanedioate (R02735, EC 5.1.1.7). Catalysed by diaminopimelate epimerase: Za10_0242.
9) meso-2,6-Diaminoheptanedioate <=> L-Lysine. meso-2,6-Diaminoheptanedioate <=> L-Lysine + CO2 (R00451, EC 4.1.1.20). Catalysed by diaminopimelate decarboxylase: Za10_1458.

Reaction sequence 6:
1) Malonyl-[acyl-carrier protein] <=> Malonyl-[acp] methyl ester. S-Adenosyl-L-methionine + Malonyl-[acyl-carrier protein] <=> S-Adenosyl-L-homocysteine + Malonyl-[acp] methyl ester (R09543, EC 2.1.1.197). Catalysed by malonyl-CoA O-methyltransferase: Za10_1228.
2) Malonyl-[acp] methyl ester <=> 3-Ketoglutaryl-[acp] methyl ester. Malonyl-[acp] methyl ester + Malonyl-[acyl-carrier protein] <=> 3-Ketoglutaryl-[acp] methyl ester + CO2 + Acyl-carrier protein (R10115, EC 2.3.1.179). Catalysed by 3-oxoacyl-[acyl-carrier-protein] synthase II: Za10_0063.
3) 3-Ketoglutaryl-[acp] methyl ester <=> 3-Hydroxyglutaryl-[acp] methyl ester. 3-Ketoglutaryl-[acp] methyl ester + NADPH + H+ <=> 3-Hydroxyglutaryl-[acp] methyl ester + NADP+ (R10116, EC 1.1.1.100). Catalysed by 3-oxoacyl-[acyl-carrier protein] reductase: Za10_0111, Za10_1883.
4) 3-Hydroxyglutaryl-[acp] methyl ester <=> Enoylglutaryl-[acp] methyl ester. 3-Hydroxyglutaryl-[acp] methyl ester <=> Enoylglutaryl-[acp] methyl ester + H2O (R10117, EC 4.2.1.59). Catalysed by 3-hydroxyacyl-[acyl-carrier-protein] dehydratase: Za10_0180.
5) Enoylglutaryl-[acp] methyl ester <=> Glutaryl-[acp] methyl ester. Enoylglutaryl-[acp] methyl ester + NADPH + H+ <=> Glutaryl-[acp] methyl ester + NADP+ (R10118, EC 1.3.1.10). Catalysed by enoyl-[acyl-carrier protein] reductase I: Za10_1527.
6) Glutaryl-[acp] methyl ester <=> 3-Ketopimeloyl-[acp] methyl ester. Glutaryl-[acp] methyl ester + Malonyl-[acyl-carrier protein] <=> 3-Ketopimeloyl-[acp] methyl ester + CO2 + Acyl-carrier protein (R10119, EC 2.3.1.179). Catalysed by 3-oxoacyl-[acyl-carrier-protein] synthase II: Za10_0063.
7) 3-Ketopimeloyl-[acp] methyl ester <=> 3-Hydroxypimeloyl-[acp] methyl ester. 3-Ketopimeloyl-[acp] methyl ester + NADPH + H+ <=> 3-Hydroxypimeloyl-[acp] methyl ester + NADP+ (R10120, EC 1.1.1.100). Catalysed by 3-oxoacyl-[acyl-carrier protein] reductase: Za10_0111, Za10_1883.
8) 3-Hydroxypimeloyl-[acp] methyl ester <=> Enoylpimeloyl-[acp] methyl ester. 3-Hydroxypimeloyl-[acp] methyl ester <=> Enoylpimeloyl-[acp] methyl ester + H2O (R10121, EC 4.2.1.59). Catalysed by 3-hydroxyacyl-[acyl-carrier-protein] dehydratase: Za10_0180.
9) Enoylpimeloyl-[acp] methyl ester <=> Pimeloyl-[acyl-carrier protein] methyl ester. Enoylpimeloyl-[acp] methyl ester + NADPH + H+ <=> Pimeloyl-[acyl-carrier protein] methyl ester + NADP+ (R10122, EC 1.3.1.10). Catalysed by enoyl-[acyl-carrier protein] reductase I: Za10_1527.
10) Pimeloyl-[acyl-carrier protein] methyl ester <=> Pimeloyl-[acyl-carrier protein]. Pimeloyl-[acyl-carrier protein] methyl ester + H2O <=> Pimeloyl-[acyl-carrier protein] + Methanol (R09725, EC 3.1.1.85). Catalysed by pimeloyl-[acyl-carrier protein] methyl ester esterase: Za10_1227.

Reaction sequence 7:
1) GTP <=> Formamidopyrimidine nucleoside triphosphate. GTP + H2O <=> Formamidopyrimidine nucleoside triphosphate (R00428, EC 3.5.4.16). Catalysed by GTP cyclohydrolase IA: Za10_0105.
2) Formamidopyrimidine nucleoside triphosphate <=> 2,5-Diaminopyrimidine nucleoside triphosphate. Formamidopyrimidine nucleoside triphosphate + H2O <=> 2,5-Diaminopyrimidine nucleoside triphosphate + Formate (R05046, EC 3.5.4.16). Catalysed by GTP cyclohydrolase IA: Za10_0105.
3) 2,5-Diaminopyrimidine nucleoside triphosphate <=> 2,5-Diamino-6-(5'-triphosphoryl-3',4'-trihydroxy-2'-oxopentyl)-amino-4-oxopyrimidine (R05048, EC 3.5.4.16). Catalysed by GTP cyclohydrolase IA: Za10_0105.
4) 2,5-Diamino-6-(5'-triphosphoryl-3',4'-trihydroxy-2'-oxopentyl)-amino-4-oxopyrimidine <=> 7,8-Dihydroneopterin 3'-triphosphate. 7,8-Dihydroneopterin 3'-triphosphate + H2O <=> 2,5-Diamino-6-(5'-triphosphoryl-3',4'-trihydroxy-2'-oxopentyl)-amino-4-oxopyrimidine (R04639, EC 3.5.4.16). Catalysed by GTP cyclohydrolase IA: Za10_0105.
5) 7,8-Dihydroneopterin 3'-triphosphate <=> 6-Carboxy-5,6,7,8-tetrahydropterin. 7,8-Dihydroneopterin 3'-triphosphate + H2O <=> 6-Carboxy-5,6,7,8-tetrahydropterin + Acetaldehyde + Triphosphate (R09959, EC 4.1.2.50). Catalysed by 6-pyruvoyltetrahydropterin/6-carboxytetrahydropterin synthase: Za10_0470.
6) 6-Carboxy-5,6,7,8-tetrahydropterin <=> 7-Carboxy-7-carbaguanine. 6-Carboxy-5,6,7,8-tetrahydropterin <=> 7-Carboxy-7-carbaguanine + Ammonia (R10002, EC 4.3.99.3). Catalysed by 7-carboxy-7-deazaguanine synthase: Za10_0051.
7) 7-Carboxy-7-carbaguanine <=> 7-Cyano-7-carbaguanine. 2 ATP + Ammonia + 7-Carboxy-7-carbaguanine <=> 2 AMP + 2 Diphosphate + 7-Cyano-7-carbaguanine (R09978, EC 6.3.4.20). Catalysed by 7-cyano-7-deazaguanine synthase: Za10_0282.
8) 7-Cyano-7-carbaguanine <=> 7-Aminomethyl-7-carbaguanine. 7-Aminomethyl-7-carbaguanine + 2 NADP+ <=> 7-Cyano-7-carbaguanine + 2 NADPH + 2 H+ (R07605, EC 1.7.1.13). Catalysed by 7-cyano-7-deazaguanine reductase: Za10_0906.

Reaction sequence 8:
1) Phosphoenolpyruvate + D-Erythrose 4-phosphate <=> 2-Dehydro-3-deoxy-D-arabino-heptonate 7-phosphate. Phosphoenolpyruvate + D-Erythrose 4-phosphate + H2O <=> 2-Dehydro-3-deoxy-D-arabino-heptonate 7-phosphate + Orthophosphate (R01826, EC 2.5.1.54). Catalysed by 3-deoxy-7-phosphoheptulonate synthase: Za10_1023.
2) 2-Dehydro-3-deoxy-D-arabino-heptonate 7-phosphate <=> 3-Dehydroquinate. 2-Dehydro-3-deoxy-D-arabino-heptonate 7-phosphate <=> 3-Dehydroquinate + Orthophosphate (R03083, EC 4.2.3.4). Catalysed by 3-dehydroquinate synthase: Za10_0664.
3) 3-Dehydroquinate <=> 3-Dehydroshikimate. 3-Dehydroquinate <=> 3-Dehydroshikimate + H2O (R03084, EC 4.2.1.10). Catalysed by 3-dehydroquinate dehydratase II: Za10_0537.
4) 3-Dehydroshikimate <=> Shikimate. Shikimate + NADP+ <=> 3-Dehydroshikimate + NADPH + H+ (R02413, EC 1.1.1.25). Catalysed by shikimate dehydrogenase: Za10_1136.
5) Shikimate <=> Shikimate 3-phosphate. ATP + Shikimate <=> ADP + Shikimate 3-phosphate (R02412, EC 2.7.1.71). Catalysed by shikimate kinase: Za10_0663.
6) Shikimate 3-phosphate <=> 5-O-(1-Carboxyvinyl)-3-phosphoshikimate. Phosphoenolpyruvate + Shikimate 3-phosphate <=> Orthophosphate + 5-O-(1-Carboxyvinyl)-3-phosphoshikimate (R03460, EC 2.5.1.19). Catalysed by 3-phosphoshikimate 1-carboxyvinyltransferase: Za10_1437.
7) 5-O-(1-Carboxyvinyl)-3-phosphoshikimate <=> Chorismate. 5-O-(1-Carboxyvinyl)-3-phosphoshikimate <=> Chorismate + Orthophosphate (R01714, EC 4.2.3.5). Catalysed by chorismate synthase: Za10_1526.

Reaction sequence 9:
1) Oxaloacetate + Acetyl-CoA <=> Citrate. Citrate + CoA <=> Acetyl-CoA + H2O + Oxaloacetate (R00351, EC 2.3.3.1). Catalysed by citrate synthase: Za10_1206.
2) Citrate <=> Isocitrate. Citrate <=> cis-Aconitate + H2O (R01325, EC 4.2.1.3). Catalysed by aconitate hydratase: Za10_0710. Then: Isocitrate <=> cis-Aconitate + H2O (R01900, EC 4.2.1.3). Catalysed by aconitate hydratase: Za10_0710. Alternatively: Citrate <=> Isocitrate (R01324, EC 4.2.1.3). Catalysed by aconitate hydratase: Za10_0710.
3) Isocitrate <=> 2-Oxoglutarate. Isocitrate + NADP+ <=> Oxalosuccinate + NADPH + H+ (R01899, EC 1.1.1.42). Catalysed by isocitrate dehydrogenase: Za10_0709. Then: Oxalosuccinate <=> 2-Oxoglutarate + CO2 (R00268, EC 1.1.1.42). Catalysed by isocitrate dehydrogenase: Za10_0709. Alternatively: Isocitrate + NADP+ <=> 2-Oxoglutarate + CO2 + NADPH + H+ (R00267, EC 1.1.1.42). Catalysed by isocitrate dehydrogenase: Za10_0709.

Reaction sequence 10:
1) D-Fructose 6-phosphate <=> D-Glucosamine 6-phosphate. L-Glutamine + D-Fructose 6-phosphate <=> L-Glutamate + D-Glucosamine 6-phosphate (R00768, EC 2.6.1.16). Catalysed by glutamine---fructose-6-phosphate transaminase (isomerizing): Za10_1132.
2) D-Glucosamine 6-phosphate <=> alpha-D-Glucosamine 1-phosphate. alpha-D-Glucosamine 1-phosphate <=> D-Glucosamine 6-phosphate (R02060, EC 5.4.2.10). Catalysed by phosphoglucosamine mutase: Za10_0303.
3) alpha-D-Glucosamine 1-phosphate <=> N-Acetyl-alpha-D-glucosamine 1-phosphate. Acetyl-CoA + alpha-D-Glucosamine 1-phosphate <=> CoA + N-Acetyl-alpha-D-glucosamine 1-phosphate (R05332, EC 2.3.1.157). Catalysed by bifunctional UDP-N-acetylglucosamine pyrophosphorylase / glucosamine-1-phosphate N-acetyltransferase: Za10_0756.
4) N-Acetyl-alpha-D-glucosamine 1-phosphate <=> UDP-N-acetyl-alpha-D-glucosamine. UTP + N-Acetyl-alpha-D-glucosamine 1-phosphate <=> Diphosphate + UDP-N-acetyl-alpha-D-glucosamine (R00416, EC 2.7.7.23). Catalysed by bifunctional UDP-N-acetylglucosamine pyrophosphorylase / glucosamine-1-phosphate N-acetyltransferase: Za10_0756.
5) UDP-N-acetyl-alpha-D-glucosamine <=> UDP-N-acetyl-3-(1-carboxyvinyl)-D-glucosamine. Phosphoenolpyruvate + UDP-N-acetyl-alpha-D-glucosamine <=> UDP-N-acetyl-3-(1-carboxyvinyl)-D-glucosamine + Orthophosphate (R00660, EC 2.5.1.7). Catalysed by UDP-N-acetylglucosamine 1-carboxyvinyltransferase: Za10_1495.
6) UDP-N-acetyl-3-(1-carboxyvinyl)-D-glucosamine <=> UDP-N-acetylmuramate. UDP-N-acetylmuramate + NAD+ <=> UDP-N-acetyl-3-(1-carboxyvinyl)-D-glucosamine + NADH + H+ (R03191, EC 1.3.1.98). Catalysed by UDP-N-acetylmuramate dehydrogenase: Za10_0455. Alternatively: UDP-N-acetylmuramate + NADP+ <=> UDP-N-acetyl-3-(1-carboxyvinyl)-D-glucosamine + NADPH + H+ (R03192, EC 1.3.1.98). Catalysed by UDP-N-acetylmuramate dehydrogenase: Za10_0455.

Reaction sequence 11:
1) Chorismate <=> Anthranilate. Chorismate + Ammonia <=> Anthranilate + Pyruvate + H2O (R00985, EC 4.1.3.27). Catalysed by anthranilate synthase component I: Za10_0785; anthranilate synthase component II: Za10_1009. Alternatively: Chorismate + L-Glutamine <=> Anthranilate + Pyruvate + L-Glutamate (R00986, EC 4.1.3.27). Catalysed by anthranilate synthase component I: Za10_0785; anthranilate synthase component II: Za10_1009.
2) Anthranilate <=> N-(5-Phospho-D-ribosyl)anthranilate. N-(5-Phospho-D-ribosyl)anthranilate + Diphosphate <=> Anthranilate + 5-Phospho-alpha-D-ribose 1-diphosphate (R01073, EC 2.4.2.18). Catalysed by anthranilate phosphoribosyltransferase: Za10_1010.
3) N-(5-Phospho-D-ribosyl)anthranilate <=> 1-(2-Carboxyphenylamino)-1-deoxy-D-ribulose 5-phosphate (R03509, EC 5.3.1.24). Catalysed by phosphoribosylanthranilate isomerase: Za10_0671.
4) 1-(2-Carboxyphenylamino)-1-deoxy-D-ribulose 5-phosphate <=> Indoleglycerol phosphate. 1-(2-Carboxyphenylamino)-1-deoxy-D-ribulose 5-phosphate <=> Indoleglycerol phosphate + CO2 + H2O (R03508, EC 4.1.1.48). Catalysed by indole-3-glycerol phosphate synthase: Za10_0708.

The pathway described above: Metabolic pathways - Zymomonas mobilis subsp. mobilis NCIMB 11163
KEGG pathway zmn01100
Class: Pathway map
